Path2Models BMID000000140289: Taurine and hypotaurine metabolism
Organism: Azoarcus sp. (strain BH72)
5 reactions and 8 genes.
The model assigns no subsystems; reactions are grouped by the KEGG pathway of their KEGG reaction, so a group may be only a fragment of its pathway. Arrows are two-way because the pipeline did not curate directions.

1. acetyl-CoA:phosphate acetyltransferase, EC 2.3.1.8
   CoA + acetyl phosphate(2-) <=> acetyl-CoA(4-) + phosphate  (intracellular)
   Genes: azo3638 or MetaCyc_GCO7_3883_MONOMER
   KEGG R00230

2. (5-L-glutamyl)-peptide:taurine 5-glutamyltransferase, EC 2.3.2.2
   taurine + (5-L-Glutamyl)-peptide <=> a peptide + 5-Glutamyl-taurine  (intracellular)
   Genes: azo1475
   KEGG R01687

3. ATP:acetate phosphotransferase, EC 2.7.2.1, 2.7.2.15
   acetyl phosphate(2-) + ADP <=> acetate + ATP  (intracellular)
   Genes: azo3639 or MetaCyc_GCO7_3884_MONOMER
   KEGG R00315

4. L-glutamate:NAD+ oxidoreductase (deaminating), EC 1.4.1.2, 1.4.1.3, 1.4.1.4
   H2O + NAD(+) + L-glutamate <=> H(+) + NADH(2-) + NH4(+) + 2-oxoglutarate  (intracellular)
   Genes: azo3641 or azo3642
   KEGG R00243

5. L-Alanine:NAD+ oxidoreductase (deaminating), EC 1.4.1.1
   H2O + L-alanine zwitterion + NAD(+) <=> H(+) + NADH(2-) + NH4(+) + pyruvate  (intracellular)
   Genes: azo2082
   KEGG R00396

Genes: azo3638, MetaCyc_GCO7_3883_MONOMER, azo1475, azo3639, MetaCyc_GCO7_3884_MONOMER, azo3641, azo3642, azo2082